One subsystem of SRR9206028.asm1 (Gibbons-Lab/2021_microbiome_course_data), a genome-scale metabolic model of an organism or community that the file does not name: 17 reactions and 18 genes.
The model file names no subsystems; reactions are grouped by the subsystem or pathway that their identifiers have in BiGG, VMH, KEGG or MetaCyc, so a group may be only a fragment of its pathway.

1. AAAN
   Acetaldehyde + Acetyl-CoA + H+ + NADH ⇌ S-acetoin + CoA + NAD+  (cytosol)
   Genes: k141_28_32 and k141_98_91

2. Alcohol dehydrogenase (butanol) NADP depnedent, EC 1.1.1.-, 1.1.1.1, 1.1.1.188, 1.1.1.2, 1.1.1.21
   Butanol + NADP+ → Butanal + H+ + NADPH  (cytosol)
   Genes: k141_115_419
   KEGG R03545; MetaNetX MNXR95729

3. Butanol synthase, EC 1.1.1.-
   Butanal + H+ + NADH ⇌ 1-Butanol + NAD+  (cytosol)
   Genes: k141_106_59 or k141_115_419 or k141_47_89 or k141_55_163
   Rhea 33199, 33200; KEGG R03544; MetaNetX MNXR95728

4. Butanol synthase (NADPH), EC 1.1.1.-, 1.1.1.1, 1.1.1.188, 1.1.1.2, 1.1.1.21
   Butanal + H+ + NADPH → 1-Butanol + NADP+  (cytosol)
   Genes: k141_115_419
   KEGG R03545; MetaNetX MNXR95729

5. 3-HYDROXYBUTYRATE-DEHYDROGENASE-RXN, EC 1.1.1.30
   (R)-3-Hydroxybutanoate + NAD+ ⇌ Acetoacetate + H+ + NADH  (cytosol)
   Genes: k141_108_14 or k141_98_133
   Rhea 20521, 20522; KEGG R01361; MetaNetX MNXR96232

6. R R  butanediol dehydrogenase, EC 1.1.1.4
   R R 2 3 Butanediol + NAD+ ⇌ R Acetoin + H+ + NADH  (cytosol)
   Genes: k141_115_237 or k141_95_20 or k141_95_92
   MetaNetX MNXR96327

7. Acetoin dehydrogenase, EC 1.1.1.303
   R Acetoin + NAD+ → Diacetyl + H+ + NADH  (cytosol)
   Genes: k141_108_14
   Rhea 22900, 22901; KEGG R02855; MetaNetX MNXR95419

8. ACTD_1
   Diacetyl + NADH + H+ → R Acetoin + NAD+  (cytosol)
   Genes: k141_115_433

9. Acetoin dehydrogenase
   R Acetoin + NADP+ → Diacetyl + H+ + NADPH  (cytosol)
   Genes: k141_108_14
   KEGG R02856; MetaNetX MNXR95421

10. SAOR
   Diacetyl + NADH + H+ → S-acetoin + NAD+  (cytosol)
   Genes: k141_115_433

11. Butyrate kinase, EC 2.7.2.7
   ATP + Butyrate (n-C4:0) ⇌ ADP + Butanoyl phosphate  (cytosol)
   Genes: k141_18_77
   MetaNetX MNXR96349

12. Phosphate butyryltransferase, EC 2.3.1.19
   Butanoyl-CoA + Phosphate ⇌ Butanoyl phosphate + CoA  (cytosol)
   Genes: k141_115_312 or k141_18_76
   Rhea 20892, 20893; KEGG R01174; MetaNetX MNXR102390

13. HCO3 equilibration reaction, EC 4.2.1.1
   CO2 + H2O ⇌ H+ + Bicarbonate  (cytosol)
   Genes: k141_120_48 or k141_98_78 (can also be spontaneous)
   Rhea 10748, 10749; KEGG R00132, R10092; MetaNetX MNXR100482

14. T2ECR
   Crotonoyl-CoA + H+ + NADPH → Butanoyl-CoA + NADP+  (cytosol)
   Genes: k141_107_24

15. BNOCA
   Butanoyl-CoA + H+ + NADPH → Butanal + CoA + NADP+  (cytosol)
   Genes: k141_115_419

16. Butyryl-coA reductase (NADH), EC 1.2.1.10, 1.2.1.57, 1.2.1.87
   Butanoyl-CoA + H+ + NADH → Butanal + CoA + NAD+  (cytosol)
   Genes: k141_115_419
   Rhea 22968, 22969; KEGG R01172; MetaNetX MNXR96320

17. VACOAI_2
   4 H+ + Vinylacetyl-CoA ⇌ Crotonyl-CoA  (cytosol)

Genes: k141_28_32, k141_98_91, k141_108_14, k141_115_433, k141_115_419, k141_98_133, k141_115_237, k141_95_20, k141_95_92, k141_106_59, k141_47_89, k141_55_163, k141_18_77, k141_120_48, k141_98_78, k141_115_312, k141_18_76, k141_107_24

Subsystem: Butanoate metabolism